Nicotinate and nicotinamide metabolism - Polaribacter sp. MED152
KEGG pathway pom00760
Organism: Polaribacter sp. MED152 (Prokaryotes > Bacteria > Bacteroidota > Polaribacter)
Genes are placed on KEGG's reference pathway by orthology. The organism may not use every step.
Class: Metabolism > Metabolism of cofactors and vitamins

## NAD biosynthesis, aspartate => quinolinate => NAD (module M00115, partly present)
1) L-Aspartate => Iminoaspartate. Reaction R00481 or R07410 or R07407. No gene is listed for this step.
2) Iminoaspartate => Quinolinate. Reaction R04292. No gene is listed for this step.
3) Quinolinate => Nicotinate D-ribonucleotide. Nicotinate D-ribonucleotide + Diphosphate + CO2 <=> Quinolinate + 5-Phospho-alpha-D-ribose 1-diphosphate (R03348, EC 2.4.2.19). Catalysed by nicotinate-nucleotide pyrophosphorylase (carboxylating): nadC (MED152_00710).
4) Nicotinate D-ribonucleotide <=> Deamino-NAD+. ATP + Nicotinate D-ribonucleotide <=> Diphosphate + Deamino-NAD+ (R03005, EC 2.7.7.18). Catalysed by nicotinate-nucleotide adenylyltransferase: nadD (MED152_09300).
5) Deamino-NAD+ => NAD+. ATP + Deamino-NAD+ + Ammonia <=> AMP + Diphosphate + NAD+ (R00189, EC 6.3.1.5). Catalysed by NAD+ synthase: nadE (MED152_11084).

## Further reactions
Succinate semialdehyde => Succinate. Succinate semialdehyde + NAD+ + H2O <=> Succinate + NADH + H+ (R00713, EC 1.2.1.16). Catalysed by succinate-semialdehyde dehydrogenase / glutarate-semialdehyde dehydrogenase: MED152_04445, MED152_05510.
Succinate semialdehyde => Succinate. Succinate semialdehyde + NADP+ + H2O <=> Succinate + NADPH + H+ (R00714, EC 1.2.1.16, 1.2.1.79). Catalysed by succinate-semialdehyde dehydrogenase / glutarate-semialdehyde dehydrogenase: MED152_04445, MED152_05510.
Nicotinate D-ribonucleotide => Nicotinate D-ribonucleoside. Nicotinate D-ribonucleotide + H2O <=> Nicotinate D-ribonucleoside + Orthophosphate (R03346, EC 3.1.3.5). Catalysed by 5'/3'-nucleotidase: surE (MED152_06290); 5'-nucleotidase / UDP-sugar diphosphatase: MED152_01670.
Nicotinate D-ribonucleoside <=> Nicotinate. Nicotinate D-ribonucleoside + Orthophosphate <=> Nicotinate + alpha-D-Ribose 1-phosphate + H+ (R02295, EC 2.4.2.1). Catalysed by purine-nucleoside phosphorylase: MED152_06880.
Nicotinamide D-ribonucleotide <=> NAD+. ATP + Nicotinamide D-ribonucleotide <=> Diphosphate + NAD+ (R00137, EC 2.7.7.18). Catalysed by nicotinate-nucleotide adenylyltransferase: nadD.
NAD+ => NADP+. ATP + NAD+ <=> ADP + NADP+ (R00104, EC 2.7.1.23). Catalysed by NAD+ kinase: ppnK (MED152_07195).
NAD+ => Nicotinamide. NAD+ + Histone N6-acetyl-L-lysine + H2O <=> Nicotinamide + Histone-L-lysine + O-Acetyl-ADP-ribose + H+ (R10633, EC 2.3.1.286). Catalysed by NAD-dependent protein deacetylase/lipoamidase: MED152_02315.
NAD+ => Nicotinamide. NAD+ + Protein N6-acetyl-L-lysine + H2O <=> Nicotinamide + Protein lysine + O-Acetyl-ADP-ribose + H+ (R10634, EC 2.3.1.286). Catalysed by NAD-dependent protein deacetylase/lipoamidase: MED152_02315.
Nicotinamide D-ribonucleotide => Nicotinamide-beta-riboside. Nicotinamide D-ribonucleotide + H2O <=> Nicotinamide-beta-riboside + Orthophosphate (R02323, EC 3.1.3.5). Catalysed by 5'/3'-nucleotidase: surE; 5'-nucleotidase / UDP-sugar diphosphatase: MED152_01670.
Nicotinamide-beta-riboside <=> Nicotinamide. Nicotinamide-beta-riboside + Orthophosphate <=> Nicotinamide + alpha-D-Ribose 1-phosphate (R02294, EC 2.4.2.1). Catalysed by purine-nucleoside phosphorylase: MED152_06880.

## Modules complete in this genome
NAD biosynthesis, tryptophan => quinolinate => NAD (M00912)
